Nicotinate and nicotinamide metabolism in an organism or community that the file does not name
Subsystem of Automatically generated model for Zebrafish-Skin-het - Zebrafish-Skin-het (SimonLammmm/ad-pd-retinoid), a genome-scale metabolic model of an organism or community that the file does not name. It holds 4 reactions.
The model file names no subsystems; reactions are grouped by the subsystem or pathway that their identifiers have in BiGG, VMH, KEGG or MetaCyc, so a group may be only a fragment of its pathway.

reaction | equation | compartment | EC | gene rule | PMID
R245_p: NAD+ phosphohydrolase [peroxisome] | H2O + NAD+ -> AMP + NMN | peroxisomal matrix | 3.6.1.22 | - | -
R249_mc: NADPH:NAD+ oxidoreductase [mitochondrial inner membrane] | NAD+ [mitochondrial matrix] + NADPH [mitochondrial matrix] + H+ [cytoplasm] -> NADH [mitochondrial matrix] + NADP+ [mitochondrial matrix] + H+ [mitochondrial matrix] | several | 1.6.1.2 | - | -
NMNATr: ATP:nicotinamide-nucleotide adenylyltransferase [cytosol] | ATP + H+ + NMN <-> NAD+ + Diphosphate | cytoplasm | 2.7.7.1 | - | -
R876_c: Nicotinate D-ribonucleotide:diphosphate phosphoribosyltransferase [cytosol] | Diphosphate + Nicotinate D-ribonucleotide <-> 5-Phospho-alpha-D-ribose 1-diphosphate + Nicotinate | cytoplasm | 2.4.2.11 | - | -